One subsystem of Fischerella-sp-NIES-3754 (paromita98/RECONSTRUCTION-OF-GENOME-SCALE-METABOLIC-MODEL), a genome-scale metabolic model of an organism or community that the file does not name: 6 reactions and 4 genes.

reaction | equation | compartment | EC | gene rule | PMID
4-hydroxybenzaldehyde:NAD+ oxidoreductase | H2O + NAD + p-Hydroxybenzaldehyde ⇌ 2 H+ + NADH + 4-Hydroxybenzoate | cytosol | 1.2.1.28 | NZ_AP017305_1_109127_107763 or NZ_AP017305_1_5547762_5546326 or NZ_AP017305_1_5583304_5581871 | -
Benzaldehyde:NAD+ oxidoreductase | H2O + NAD + Benzaldehyde ⇌ 2 H+ + NADH + Benzoate | cytosol | 1.2.1.28 | NZ_AP017305_1_109127_107763 or NZ_AP017305_1_5547762_5546326 or NZ_AP017305_1_5583304_5581871 | -
p-Methylbenzaldehyde:NADP+ oxidoreductase | H2O + NADP + p-Tolualdehyde ⇌ 2 H+ + NADPH + Toluate | cytosol | 1.2.1.7 | NZ_AP017305_1_109127_107763 or NZ_AP017305_1_1502109_1500820 or NZ_AP017305_1_5547762_5546326 | -
rxn03934 | H2O + NADP + o-Tolualdehyde ⇌ 2 H+ + NADPH + o-Toluate | cytosol | 1.2.1.7 | NZ_AP017305_1_109127_107763 or NZ_AP017305_1_1502109_1500820 or NZ_AP017305_1_5547762_5546326 | -
rxn03935 | H2O + NADP + m-Tolualdehyde ⇌ 2 H+ + NADPH + m-toluate | cytosol | 1.2.1.7 | NZ_AP017305_1_109127_107763 or NZ_AP017305_1_1502109_1500820 or NZ_AP017305_1_5547762_5546326 | -
3-hydroxybenzaldehyde:NAD+ oxidoreductase | H2O + NAD + 3-Hydroxybenzaldehyde ⇌ 2 H+ + NADH + 3-Hydroxybenzoate | cytosol | 1.2.1.28 | NZ_AP017305_1_109127_107763 or NZ_AP017305_1_5547762_5546326 or NZ_AP017305_1_5583304_5581871 | -

Genes: NZ_AP017305_1_109127_107763, NZ_AP017305_1_5547762_5546326, NZ_AP017305_1_5583304_5581871, NZ_AP017305_1_1502109_1500820

Subsystem: D-phenylglycine degradation